L-arginine biosynthesis I (via L-ornithine) in an organism or community that the file does not name
Subsystem of genome2 (anttonalberdi/metadeep), a genome-scale metabolic model of an organism or community that the file does not name. It holds 3 reactions and 5 genes.
The model file names no subsystems; reactions are grouped by the subsystem or pathway that their identifiers have in BiGG, VMH, KEGG or MetaCyc, so a group may be only a fragment of its pathway.

- L-aspartate + L-citrulline + ATP -> H+ + L-arginino-succinate + diphosphate + AMP in the cytosol. argininosuccinate synthase, encoded by NODE_196_length_83039_cov_48.664622_43.
- L-arginino-succinate <-> L-arginine + fumarate in the cytosol. argininosuccinate lyase, encoded by NODE_196_length_83039_cov_48.664622_20.
- N-acetyl-L-ornithine + H2O <-> L-ornithine + acetate in the cytosol. acetylornithine deacetylase, encoded by (NODE_441_length_52199_cov_46.335341_40) or (NODE_42_length_169052_cov_52.594993_33) or (NODE_441_length_52199_cov_46.335341_38).

Genes: NODE_196_length_83039_cov_48.664622_43, NODE_196_length_83039_cov_48.664622_20, NODE_441_length_52199_cov_46.335341_40, NODE_42_length_169052_cov_52.594993_33, NODE_441_length_52199_cov_46.335341_38